Transport in Bifidobacterium vansinderenii
Subsystem of 1984871.0 (lanl/friendlyNets), a genome-scale metabolic model of Bifidobacterium vansinderenii. It holds 119 reactions and 103 genes.
The model file names no subsystems; reactions are grouped by the subsystem or pathway that their identifiers have in BiGG, VMH, KEGG or MetaCyc, so a group may be only a fragment of its pathway.

reaction | equation | compartment | EC | gene rule | PMID
nitrite transport in via proton symport, reversible | H+ [extracellular space] + Nitrite [extracellular space] <-> Nitrite [cytosol] + H+ [cytosol] | several | - | WP_093960114.1 | -
Nitrate reductase (Menaquinol-8) (periplasm) | Nitrate [cytosol] + 2 H+ [cytosol] + Menaquinol 8 [cytosol] <-> H2O [cytosol] + 2 H+ [extracellular space] + Nitrite [cytosol] + Menaquinone 8 [cytosol] | several | - | WP_158214166.1 | -
Nitrate reductase cytochrome-c type (2 protons translocated) | Cytochrome-C-red [cytosol] + 3 H+ [extracellular space] + Nitrate [cytosol] <-> Cytochrome-C-ox [cytosol] + H2O [cytosol] + Nitrite [cytosol] | several | - | WP_158214166.1 | -
L-methionine R-oxide transport via ABC system | L-methionine R-oxide [extracellular space] + H2O [cytosol] + ATP [cytosol] -> L-methionine R-oxide [cytosol] + ADP [cytosol] + Phosphate [cytosol] + H+ [cytosol] | several | - | WP_093961412.1 and WP_093961414.1 | -
Lead (Pb+2) ABC transporter | Pb [cytosol] + H2O [cytosol] + ATP [cytosol] -> Pb [extracellular space] + ADP [cytosol] + Phosphate [cytosol] + H+ [cytosol] | several | - | WP_093960832.1 | -
oligopeptide-transporting ATPase | L-alanylglycine [extracellular space] + H2O [cytosol] + ATP [cytosol] -> L-alanylglycine [cytosol] + ADP [cytosol] + Phosphate [cytosol] + H+ [cytosol] | several | 3.6.3.23, 3.A.1.5.- | WP_093960340.1 | -
Dipeptide transport via ABC system (ala-thr) | ala-L-Thr-L [extracellular space] + H2O [cytosol] + ATP [cytosol] -> ala-L-Thr-L [cytosol] + ADP [cytosol] + Phosphate [cytosol] + H+ [cytosol] | several | 3.A.1.5.- | WP_093960340.1 | -
Dipeptide transport via ABC system (ala-glu) | ala-L-glu-L [extracellular space] + H2O [cytosol] + ATP [cytosol] -> ala-L-glu-L [cytosol] + ADP [cytosol] + Phosphate [cytosol] + H+ [cytosol] | several | 3.A.1.5.- | WP_093960340.1 | -
salicin transport via PEP:Pyr PTS | Phosphoenolpyruvate [cytosol] + Salicin [extracellular space] <-> Salicin-6P [cytosol] + Pyruvate [cytosol] | several | - | WP_158214111.1 | -
D-glucosamine transport via PEP:Pyr PTS | GLUM [extracellular space] + Phosphoenolpyruvate [cytosol] <-> D-Glucosamine phosphate [cytosol] + Pyruvate [cytosol] | several | - | WP_158214111.1 | -
D-fructose transport via PEP:Pyr PTS | D-Fructose [extracellular space] + Phosphoenolpyruvate [cytosol] <-> D-fructose-1-phosphate [cytosol] + Pyruvate [cytosol] | several | - | WP_158214111.1 | -
mannitol transport via PEP:Pyr PTS | D-Mannitol [extracellular space] + Phosphoenolpyruvate [cytosol] <-> D-mannitol-1-phosphate [cytosol] + Pyruvate [cytosol] | several | - | WP_158214111.1 | -
maltose transport via PEP:Pyr PTS | Maltose [extracellular space] + Phosphoenolpyruvate [cytosol] <-> maltose-6-phosphate [cytosol] + Pyruvate [cytosol] | several | - | WP_158214111.1 | -
sucrose transport via PEP:Pyr PTS | Sucrose [extracellular space] + Phosphoenolpyruvate [cytosol] <-> 6-Phosphosucrose [cytosol] + Pyruvate [cytosol] | several | - | WP_158214111.1 | -
Galactitol transport via PEP:Pyr PTS | Dulcose [extracellular space] + Phosphoenolpyruvate [cytosol] <-> Galactitol 1-phosphate [cytosol] + Pyruvate [cytosol] | several | - | WP_158214111.1 | -
N-Acetyl-D-glucosamine transport via PEP:Pyr PTS | N-Acetyl-D-glucosamine [extracellular space] + Phosphoenolpyruvate [cytosol] <-> Pyruvate [cytosol] + N-Acetyl-D-glucosamine 6-phosphate [cytosol] | several | - | WP_158214111.1 | -
arbutin transport via PEP:Pyr PTS | Ursin [extracellular space] + Phosphoenolpyruvate [cytosol] <-> Arbutin-6P [cytosol] + Pyruvate [cytosol] | several | - | WP_158214111.1 | -
D-sorbitol transport via PEP:Pyr PTS (periplasm) | Sorbitol [extracellular space] + Phosphoenolpyruvate [cytosol] <-> Sorbitol 6-phosphate [cytosol] + Pyruvate [cytosol] | several | - | WP_158214111.1 | -
D-mannose transport via PEP:Pyr PTS | D-Mannose [extracellular space] + Phosphoenolpyruvate [cytosol] <-> D-mannose-6-phosphate [cytosol] + Pyruvate [cytosol] | several | - | WP_158214111.1 | -
D-glucose transport via PEP:Pyr PTS | D-Glucose [extracellular space] + Phosphoenolpyruvate [cytosol] <-> D-glucose-6-phosphate [cytosol] + Pyruvate [cytosol] | several | - | WP_158214111.1 | -
trehalose transport via PEP:Pyr PTS | TRHL [extracellular space] + Phosphoenolpyruvate [cytosol] <-> Trehalose 6-phosphate [cytosol] + Pyruvate [cytosol] | several | - | WP_158214111.1 | -
Na+/Proline-L symporter | L-Proline [extracellular space] + Na+ [extracellular space] <-> L-Proline [cytosol] + Na+ [cytosol] | several | - | WP_093959360.1 | -
Cadmium-translocating P-type ATPase | Cd2+ [cytosol] + H2O [cytosol] + ATP [cytosol] -> Cd2+ [extracellular space] + ADP [cytosol] + Phosphate [cytosol] + H+ [cytosol] | several | 3.6.3.3, 3.6.3.46, 3.A.3.-.- | WP_093960832.1 | -
cadminum transport out via antiport | H+ [extracellular space] + K+ [extracellular space] + Cd2+ [cytosol] <-> H+ [cytosol] + K+ [cytosol] + Cd2+ [extracellular space] | several | - | WP_093960265.1 | -
ATP phosphohydrolase (disaccharide-importing) | LACT [extracellular space] + H2O [cytosol] + ATP [cytosol] -> ADP [cytosol] + Phosphate [cytosol] + H+ [cytosol] + LACT [cytosol] | several | 3.6.3.18 | WP_093961070.1 | -
H2Ot5 | H2O [cytosol] -> H2O [extracellular space] | several | - | WP_093959532.1 | -
Urea-ABC transport | Urea [extracellular space] + H2O [cytosol] + ATP [cytosol] -> Urea [cytosol] + ADP [cytosol] + Phosphate [cytosol] + H+ [cytosol] | several | - | WP_093960396.1 or WP_158214205.1 or WP_233133701.1 or WP_233133700.1 or WP_093961207.1 or WP_093961208.1 | -
NAD(P) transhydrogenase (periplasm) | NADH [cytosol] + NADP [cytosol] + 2 H+ [extracellular space] <-> NAD [cytosol] + NADPH [cytosol] + 2 H+ [cytosol] | several | 1.6.1.1 | WP_093959283.1 or WP_093959385.1 or WP_093959284.1 | -
nonpolar-amino-acid-transporting ATPase | L-Leucine [extracellular space] + H2O [cytosol] + ATP [cytosol] -> L-Leucine [cytosol] + ADP [cytosol] + Phosphate [cytosol] + H+ [cytosol] | several | 3.6.3.22 | WP_093960067.1 or WP_093960067.1 or WP_093960068.1 or WP_093960068.1 | -
L-arabinose transport via proton symport | L-Arabinose [extracellular space] + H+ [extracellular space] <-> L-Arabinose [cytosol] + H+ [cytosol] | several | - | WP_269843575.1 or WP_093961458.1 | -
oligopeptide-transporting ATPase | Cys-Gly [extracellular space] + H2O [cytosol] + ATP [cytosol] -> Cys-Gly [cytosol] + ADP [cytosol] + Phosphate [cytosol] + H+ [cytosol] | several | 3.6.3.23, 3.A.1.5.- | WP_093960340.1 or WP_158214144.1 or WP_093961430.1 | -
D-gluconate transport via proton symport, reversible | GLCN [extracellular space] + H+ [extracellular space] <-> GLCN [cytosol] + H+ [cytosol] | several | - | WP_093959932.1 | -
Ammonia transport via diffusion | NH3 [extracellular space] <-> NH3 [cytosol] | several | - | WP_093961134.1 | -
nickel transport via ABC system | Ni2+ [extracellular space] + H2O [cytosol] + ATP [cytosol] -> Ni2+ [cytosol] + ADP [cytosol] + Phosphate [cytosol] + H+ [cytosol] | several | 3.6.3.24, 7.2.2.i | WP_093959922.1 or WP_093959921.1 or WP_093959920.1 or WP_233133711.1 | -
hexanesulfonate transport via ABC system | hexanesulfonate [extracellular space] + H2O [cytosol] + ATP [cytosol] -> hexanesulfonate [cytosol] + ADP [cytosol] + Phosphate [cytosol] + H+ [cytosol] | several | - | WP_093960385.1 and WP_158214147.1 | -
iron (II) transport via ABC system | Fe2+ [extracellular space] + H2O [cytosol] + ATP [cytosol] -> Fe2+ [cytosol] + ADP [cytosol] + Phosphate [cytosol] + H+ [cytosol] | several | - | WP_093960950.1 or WP_093960968.1 | -
potassium irreversible transport via proton symporter | K+ [extracellular space] + H+ [extracellular space] <-> K+ [cytosol] + H+ [cytosol] | several | 2.A.37.-.- | WP_233133608.1 | -
oligopeptide-transporting ATPase | Gly-Met [extracellular space] + H2O [cytosol] + ATP [cytosol] -> Gly-Met [cytosol] + ADP [cytosol] + Phosphate [cytosol] + H+ [cytosol] | several | 3.6.3.23, 3.A.1.5.- | WP_093960340.1 | -
phosphate-transporting ATPase | Phosphate [extracellular space] + H2O [cytosol] + ATP [cytosol] -> ADP [cytosol] + 2 Phosphate [cytosol] + H+ [cytosol] | several | 3.6.3.27, 3.A.1.7.-, 7.3.2.1 | WP_093960689.1 or WP_093960688.1 or WP_093960687.1 or WP_093960690.1 or WP_093959926.1 or WP_093960721.1 or WP_233133598.1 or WP_093960536.1 or WP_233133512.1 or WP_233133628.1 or WP_093960012.1 or WP_093960403.1 or WP_093959263.1 or WP_093961498.1 or WP_093961311.1 or WP_093959892.1 | -
nonpolar-amino-acid-transporting ATPase | L-Methionine [extracellular space] + H2O [cytosol] + ATP [cytosol] -> ADP [cytosol] + Phosphate [cytosol] + L-Methionine [cytosol] + H+ [cytosol] | several | 3.6.3.22 | WP_158214122.1 or WP_198947493.1 or WP_093961413.1 or WP_093959358.1 or (WP_093961412.1 and WP_093961414.1) | -
oligopeptide-transporting ATPase | ala-L-asp-L [extracellular space] + H2O [cytosol] + ATP [cytosol] -> ala-L-asp-L [cytosol] + ADP [cytosol] + Phosphate [cytosol] + H+ [cytosol] | several | 3.6.3.23, 3.A.1.5.- | WP_093960340.1 | -
melibiose transport in via symport | Melibiose [extracellular space] + H+ [extracellular space] <-> Melibiose [cytosol] + H+ [cytosol] | several | - | WP_093959599.1 or WP_093960781.1 | -
ethanesulfonate transport via ABC system | ethanesulfonate [extracellular space] + H2O [cytosol] + ATP [cytosol] -> ethanesulfonate [cytosol] + ADP [cytosol] + Phosphate [cytosol] + H+ [cytosol] | several | - | WP_093960385.1 and WP_158214147.1 | -
ATP phosphohydrolase (taurine-importing) | Taurine [extracellular space] + H2O [cytosol] + ATP [cytosol] -> Taurine [cytosol] + ADP [cytosol] + Phosphate [cytosol] + H+ [cytosol] | several | 3.6.3.36, 3.A.1.17.- | WP_093960385.1 and WP_158214147.1 | -
Gly-Phe ABC transporters | Gly-Phe [extracellular space] + H2O [cytosol] + ATP [cytosol] -> ADP [cytosol] + Phosphate [cytosol] + H+ [cytosol] + Gly-Phe [cytosol] | several | 3.A.1.5.- | WP_093960340.1 | -
spermidine transport via ABC system | Spermidine [extracellular space] + H2O [cytosol] + ATP [cytosol] -> Spermidine [cytosol] + ADP [cytosol] + Phosphate [cytosol] + H+ [cytosol] | several | 3.6.3.31 | WP_093959858.1 or WP_093959852.1 or WP_233133560.1 or WP_158214119.1 or WP_093959851.1 or WP_233133559.1 or WP_093959853.1 or WP_093959859.1 | -
ARGt2 | L-Arginine [extracellular space] + H+ [extracellular space] <-> L-Arginine [cytosol] + H+ [cytosol] | several | - | WP_093960628.1 | -
D-xylose transport in via proton symport | Xylose [extracellular space] + H+ [extracellular space] <-> H+ [cytosol] + Xylose [cytosol] | several | - | WP_269843575.1 or WP_093961458.1 or WP_093960133.1 | -
D-methionine transport via ABC system | D-Methionine [extracellular space] + H2O [cytosol] + ATP [cytosol] -> D-Methionine [cytosol] + ADP [cytosol] + Phosphate [cytosol] + H+ [cytosol] | several | 7.4.2.j | WP_093961412.1 and WP_093961414.1 | -
Gly-Cys ABC transporters | Gly-Cys [extracellular space] + H2O [cytosol] + ATP [cytosol] -> ADP [cytosol] + Phosphate [cytosol] + H+ [cytosol] + Gly-Cys [cytosol] | several | 3.A.1.5.- | WP_093960340.1 | -
putrescine transport via ABC system | Putrescine [extracellular space] + H2O [cytosol] + ATP [cytosol] -> Putrescine [cytosol] + ADP [cytosol] + Phosphate [cytosol] + H+ [cytosol] | several | 3.6.3.31 | WP_093959858.1 or WP_093959852.1 or WP_233133560.1 or WP_158214119.1 or WP_093959851.1 or WP_233133559.1 or WP_093959853.1 or WP_093959859.1 | -
Xanthine ion-coupled transport | XAN [extracellular space] + H+ [extracellular space] <-> H+ [cytosol] + XAN [cytosol] | several | 2.A.40.-.- | WP_093959362.1 | -
oligopeptide-transporting ATPase | Gly-Gln [extracellular space] + H2O [cytosol] + ATP [cytosol] -> ADP [cytosol] + Phosphate [cytosol] + H+ [cytosol] + Gly-Gln [cytosol] | several | 3.6.3.23, 3.A.1.5.- | WP_093960340.1 | -
L-asparagine transport in via proton symport | L-Asparagine [extracellular space] + H+ [extracellular space] <-> L-Asparagine [cytosol] + H+ [cytosol] | several | - | WP_233133506.1 | -
riboflavin transport in via proton symport | Riboflavin [extracellular space] + H+ [extracellular space] <-> H+ [cytosol] + Riboflavin [cytosol] | several | - | WP_093959406.1 | -
ATP phosphohydrolase (disaccharide-importing) | Amylotriose [extracellular space] + H2O [cytosol] + ATP [cytosol] -> Amylotriose [cytosol] + ADP [cytosol] + Phosphate [cytosol] + H+ [cytosol] | several | 3.6.3.18 | WP_093960809.1 | -
D-galactose transport in via proton symport | Galactose [extracellular space] + H+ [extracellular space] <-> H+ [cytosol] + Galactose [cytosol] | several | - | WP_093960806.1 or WP_269843575.1 or WP_093961458.1 | -
Na+/malate symporter | L-Malate [extracellular space] + Na+ [extracellular space] <-> L-Malate [cytosol] + Na+ [cytosol] | several | - | WP_093961333.1 | -
Maltose permease MAL31 | H+ [extracellular space] + L-Malate [extracellular space] <-> H+ [cytosol] + L-Malate [cytosol] | several | 2.A.56.-.- | WP_093961333.1 | -
K(+)-importing ATPase | H2O [cytosol] + ATP [cytosol] + K+ [extracellular space] -> ADP [cytosol] + Phosphate [cytosol] + H+ [cytosol] + K+ [cytosol] | several | 3.6.3.10, 3.6.3.12, 7.2.2.d | WP_093961399.1 or WP_093961401.1 or WP_093961400.1 | -
Maltose-ABC transport | H2O [cytosol] + ATP [cytosol] + Maltose [extracellular space] -> ADP [cytosol] + Phosphate [cytosol] + H+ [cytosol] + Maltose [cytosol] | several | 3.6.3.18, 3.6.3.19, 3.A.1.1.- | WP_233133660.1 or WP_198947584.1 or WP_093960927.1 or WP_093960140.1 or WP_093959474.1 or WP_233133678.1 or WP_093960809.1 | -
Isethionate transport via ABC system | Isethionate [extracellular space] + H2O [cytosol] + ATP [cytosol] -> Isethionate [cytosol] + ADP [cytosol] + Phosphate [cytosol] + H+ [cytosol] | several | - | WP_093960385.1 and WP_158214147.1 | -
butanesulfonate transport via ABC system | butanesulfonate [extracellular space] + H2O [cytosol] + ATP [cytosol] -> butanesulfonate [cytosol] + ADP [cytosol] + Phosphate [cytosol] + H+ [cytosol] | several | - | WP_093960385.1 and WP_158214147.1 | -
L-tryptophan transport in via proton symport | L-Tryptophan [extracellular space] + H+ [extracellular space] <-> L-Tryptophan [cytosol] + H+ [cytosol] | several | 2.A.3.1.- | WP_093960943.1 | -
formate transport in via proton symport | Formate [extracellular space] + H+ [extracellular space] <-> Formate [cytosol] + H+ [cytosol] | several | - | WP_093960114.1 or WP_093961253.1 | -
Gly-Try ABC transporters | Gly-Tyr [extracellular space] + H2O [cytosol] + ATP [cytosol] -> ADP [cytosol] + Phosphate [cytosol] + H+ [cytosol] + Gly-Tyr [cytosol] | several | 3.A.1.5.- | WP_093960340.1 | -
Proton sodium antiport | H+ [cytosol] + Na+ [extracellular space] <-> H+ [extracellular space] + Na+ [cytosol] | several | - | WP_093959433.1 or WP_093959433.1 or WP_269843585.1 or WP_198947486.1 | -
cobalt (Co+2) transport via diffusion (extracellular to periplasm) | Co2+ [cytosol] <-> Co2+ [extracellular space] | several | - | WP_093960498.1 | -
Nitrate reductase (Ubiquinol-8) (periplasm) | 2 H+ [cytosol] + Nitrate [cytosol] + Ubiquinol-8 [cytosol] -> H2O [cytosol] + 2 H+ [extracellular space] + Nitrite [cytosol] + Ubiquinone-8 [cytosol] | several | 1.7.99.4 | WP_158214166.1 | -
L-methionine S-oxide transport via ABC system | L-Methionine S-oxide [extracellular space] + H2O [cytosol] + ATP [cytosol] -> ADP [cytosol] + Phosphate [cytosol] + H+ [cytosol] + L-Methionine S-oxide [cytosol] | several | - | WP_093961412.1 and WP_093961414.1 | -
Transport of a-ketoglutarate, extracellular | 2-Oxoglutarate [extracellular space] + H+ [extracellular space] <-> 2-Oxoglutarate [cytosol] + H+ [cytosol] | several | 2.A.1.6.- | WP_093961333.1 | -
Mercury (Hg+2) ABC transporter (periplasm) | Hg2+ [cytosol] + H2O [cytosol] + ATP [cytosol] -> Hg2+ [extracellular space] + ADP [cytosol] + Phosphate [cytosol] + H+ [cytosol] | several | - | WP_093960832.1 | -
oligopeptide-transporting ATPase | Ala-Leu [extracellular space] + H2O [cytosol] + ATP [cytosol] -> ADP [cytosol] + Phosphate [cytosol] + H+ [cytosol] + Ala-Leu [cytosol] | several | 3.6.3.23, 3.A.1.5.- | WP_093960340.1 | -
cysteate transport via ABC system | L-Cysteate [extracellular space] + H2O [cytosol] + ATP [cytosol] -> L-Cysteate [cytosol] + ADP [cytosol] + Phosphate [cytosol] + H+ [cytosol] | several | - | WP_093960385.1 and WP_158214147.1 | -
oligopeptide-transporting ATPase | gly-asp-L [extracellular space] + H2O [cytosol] + ATP [cytosol] -> ADP [cytosol] + Phosphate [cytosol] + H+ [cytosol] + gly-asp-L [cytosol] | several | 3.6.3.23 | WP_093960340.1 | -
MOPS transport via ABC system | MOPS [extracellular space] + H2O [cytosol] + ATP [cytosol] -> MOPS [cytosol] + ADP [cytosol] + Phosphate [cytosol] + H+ [cytosol] | several | - | WP_093960385.1 and WP_158214147.1 | -
sulfoacetate transport via ABC system | Sulfoacetate [extracellular space] + H2O [cytosol] + ATP [cytosol] -> Sulfoacetate [cytosol] + ADP [cytosol] + Phosphate [cytosol] + H+ [cytosol] | several | - | WP_093960385.1 and WP_158214147.1 | -
Dipeptide transport via ABC system (gly-pro-L) | gly-pro-L [extracellular space] + H2O [cytosol] + ATP [cytosol] -> ADP [cytosol] + Phosphate [cytosol] + H+ [cytosol] + gly-pro-L [cytosol] | several | 3.A.1.5.- | WP_093960340.1 | -
maltohexaose transport via ABC system (periplasm) | Maltohexaose [extracellular space] + H2O [cytosol] + ATP [cytosol] -> ADP [cytosol] + Phosphate [cytosol] + H+ [cytosol] + Maltohexaose [cytosol] | several | - | WP_093960809.1 | -
Gly-Leu ABC transporters | Gly-Leu [extracellular space] + H2O [cytosol] + ATP [cytosol] -> ADP [cytosol] + Phosphate [cytosol] + H+ [cytosol] + Gly-Leu [cytosol] | several | 3.A.1.5.- | WP_093960340.1 | -
TYRt6 | L-Tyrosine [extracellular space] + H+ [extracellular space] <-> H+ [cytosol] + L-Tyrosine [cytosol] | several | 2.A.3.1.- | WP_093960943.1 | -
nonpolar-amino-acid-transporting ATPase | L-Isoleucine [extracellular space] + H2O [cytosol] + ATP [cytosol] -> ADP [cytosol] + Phosphate [cytosol] + H+ [cytosol] + L-Isoleucine [cytosol] | several | 3.6.3.22 | WP_093960067.1 or WP_093960067.1 | -
Biotin ABC transporter | BIOT [extracellular space] + H2O [cytosol] + ATP [cytosol] -> ADP [cytosol] + Phosphate [cytosol] + H+ [cytosol] + BIOT [cytosol] | several | - | WP_093960598.1 | -
Dipeptide transport via ABC system (gly-glu) | gly-glu-L [extracellular space] + H2O [cytosol] + ATP [cytosol] -> ADP [cytosol] + Phosphate [cytosol] + H+ [cytosol] + gly-glu-L [cytosol] | several | - | WP_093960340.1 | -
methanesulfonate transport via ABC system | methanesulfonate [extracellular space] + H2O [cytosol] + ATP [cytosol] -> methanesulfonate [cytosol] + ADP [cytosol] + Phosphate [cytosol] + H+ [cytosol] | several | - | WP_093960385.1 and WP_158214147.1 | -
oligopeptide-transporting ATPase | Ala-Gln [extracellular space] + H2O [cytosol] + ATP [cytosol] -> ADP [cytosol] + Phosphate [cytosol] + H+ [cytosol] + Ala-Gln [cytosol] | several | 3.6.3.23, 3.A.1.5.- | WP_093960340.1 | -
ATP phosphohydrolase (polar-amino-acid-importing) | L-Glutamine [extracellular space] + H2O [cytosol] + ATP [cytosol] -> ADP [cytosol] + Phosphate [cytosol] + L-Glutamine [cytosol] + H+ [cytosol] | several | 3.6.3.21, 7.4.2.1 | WP_233133649.1 or WP_233133649.1 | -
Dipeptide transport via ABC system (met-ala) | met-L-ala-L [extracellular space] + H2O [cytosol] + ATP [cytosol] -> ADP [cytosol] + Phosphate [cytosol] + H+ [cytosol] + met-L-ala-L [cytosol] | several | 3.A.1.5.- | WP_093960340.1 | -
nonpolar-amino-acid-transporting ATPase | L-Valine [extracellular space] + H2O [cytosol] + ATP [cytosol] -> ADP [cytosol] + Phosphate [cytosol] + H+ [cytosol] + L-Valine [cytosol] | several | 3.6.3.22 | WP_093960067.1 or WP_093960067.1 | -
Dipeptide transport via ABC system (gly-asn) | gly-asn-L [extracellular space] + H2O [cytosol] + ATP [cytosol] -> gly-asn-L [cytosol] + ADP [cytosol] + Phosphate [cytosol] + H+ [cytosol] | several | 3.A.1.5.- | WP_093960340.1 | -
oligopeptide-transporting ATPase | Ala-His [extracellular space] + H2O [cytosol] + ATP [cytosol] -> ADP [cytosol] + Phosphate [cytosol] + H+ [cytosol] + Ala-His [cytosol] | several | 3.6.3.23, 3.A.1.5.- | WP_093960340.1 | -
thiamine transport via ABC system | Thiamin [extracellular space] + H2O [cytosol] + ATP [cytosol] -> ADP [cytosol] + Phosphate [cytosol] + H+ [cytosol] + Thiamin [cytosol] | several | 7.6.2.p | WP_233133685.1 or WP_233133686.1 | -
PHEt6 | L-Phenylalanine [extracellular space] + H+ [extracellular space] <-> L-Phenylalanine [cytosol] + H+ [cytosol] | several | 2.A.3.1.- | WP_093960943.1 | -
L-lysine transport out via proton antiport reversible | L-Lysine [cytosol] + H+ [extracellular space] <-> L-Lysine [extracellular space] + H+ [cytosol] | several | - | WP_093961103.1 | -
2-Aminoethylphosphonate transport via ABC system | Ciliatine [extracellular space] + H2O [cytosol] + ATP [cytosol] -> ADP [cytosol] + Phosphate [cytosol] + H+ [cytosol] + Ciliatine [cytosol] | several | - | WP_093961025.1 or WP_198947578.1 | -
D-alanyl-D-alanine (DalaDala) transport via ABC system (periplasm) | Ala-Ala [extracellular space] + H2O [cytosol] + ATP [cytosol] -> ADP [cytosol] + Phosphate [cytosol] + H+ [cytosol] + Ala-Ala [cytosol] | several | 3.6.3.23 | WP_158214144.1 or WP_093961430.1 | -
ATP phosphohydrolase (ferric-ion-transporting) | fe3 [extracellular space] + H2O [cytosol] + ATP [cytosol] -> fe3 [cytosol] + ADP [cytosol] + Phosphate [cytosol] + H+ [cytosol] | several | 3.6.3.30, 7.2.2.e | - | -
O2 transport via diffusion | O2 [extracellular space] <-> O2 [cytosol] | several | - | - | -
CO2 transporter via diffusion | CO2 [extracellular space] <-> CO2 [cytosol] | several | - | - | -
calcium transport in/out via proton antiporter | Ca2+ [extracellular space] + H+ [cytosol] -> Ca2+ [cytosol] + H+ [extracellular space] | several | 2.A.19.-.- | - | -
Transport of 7,8-diaminononanoate, extracellular | 7-8-Diaminononanoate [cytosol] + H+ [cytosol] -> H+ [extracellular space] + 7-8-Diaminononanoate [extracellular space] | several | - | - | -
Heme transport via ABC system | H2O [cytosol] + ATP [cytosol] + Heme [extracellular space] -> ADP [cytosol] + Phosphate [cytosol] + Heme [cytosol] + H+ [cytosol] | several | - | - | -
Transport of 8-amino-7-oxononanoate, extracellular | H+ [extracellular space] + 8-Amino-7-oxononanoate [extracellular space] -> H+ [cytosol] + 8-Amino-7-oxononanoate [cytosol] | several | - | - | -
ABC-type manganese permease complex | H2O [cytosol] + ATP [cytosol] + Mn2+ [extracellular space] -> ADP [cytosol] + Phosphate [cytosol] + Mn2+ [cytosol] + H+ [cytosol] | several | 3.6.3.35, 3.A.1.15.-, 7.2.2.c | - | -
1,2 diacylglycerol transport via flipping (periplasm to cytoplasm, n-C18:0) | 1,2-Diacyl-sn-glycerol dioctadecanoyl [extracellular space] -> 1,2-Diacyl-sn-glycerol dioctadecanoyl [cytosol] | several | - | - | -
Reduced glutathione via ABC system (periplasm) | H2O [cytosol] + ATP [cytosol] + GSH [extracellular space] -> ADP [cytosol] + Phosphate [cytosol] + GSH [cytosol] + H+ [cytosol] | several | 7.4.2.i | - | -
TRANS-RXNBWI-115525 | H+ [cytosol] + fe3 [extracellular space] -> H+ [extracellular space] + fe3 [cytosol] | several | - | - | -
Transport of Fe2+ | H+ [extracellular space] + Fe2+ [extracellular space] -> H+ [cytosol] + Fe2+ [cytosol] | several | - | - | -
Copper transport via ABC system | Cu2+ [extracellular space] + H2O [cytosol] + ATP [cytosol] -> Cu2+ [cytosol] + ADP [cytosol] + Phosphate [cytosol] + H+ [cytosol] | several | - | WP_093960832.1 | -
Copper-transporting ATPase | H2O [cytosol] + ATP [cytosol] + Cu2+ [cytosol] -> ADP [cytosol] + Phosphate [cytosol] + Cu2+ [extracellular space] + H+ [cytosol] | several | 3.6.3.-, 3.6.3.4, 3.A.3.-.- | WP_093960832.1 | -
zinc transport via ABC system | Zn2+ [extracellular space] + H2O [cytosol] + ATP [cytosol] -> Zn2+ [cytosol] + ADP [cytosol] + Phosphate [cytosol] + H+ [cytosol] | several | 3.A.1.15.-, 7.2.2.s | WP_093961486.1 or WP_093960143.1 or WP_093961483.1 or WP_093961484.1 | -
ZN2t4 | Zn2+ [cytosol] + H+ [extracellular space] + K+ [extracellular space] <-> Zn2+ [extracellular space] + H+ [cytosol] + K+ [cytosol] | several | - | WP_093960265.1 | -
chloride (Cl-1) transport via diffusion (extracellular to periplasm) | Cl- [cytosol] <-> Cl- [extracellular space] | several | - | WP_093960878.1 or WP_093960878.1 | -
Chloride/proton antiport | H+ [cytosol] + 2 Cl- [extracellular space] <-> H+ [extracellular space] + 2 Cl- [cytosol] | several | - | WP_093960903.1 | -
magnesium transport in/out via permease (no H+) | Mg [cytosol] <-> Mg [extracellular space] | several | 1.A.35.-.- | WP_093960498.1 | -
Mg2+-importing ATPase | H2O [cytosol] + ATP [cytosol] + Mg [extracellular space] -> ADP [cytosol] + Phosphate [cytosol] + H+ [cytosol] + Mg [cytosol] | several | 3.6.3.2, 7.2.2.m | - | -
magnesium (Mg+2) transport in/out via proton antiport (periplasm) | 2 H+ [cytosol] + Mg [extracellular space] -> 2 H+ [extracellular space] + Mg [cytosol] | several | - | - | -
cytochrome-aa oxidase (2 protons translocated) | cytochrome-aa-red [cytosol] + 0.5 O2 [cytosol] + 4 H+ [cytosol] -> cytochrome-aa-ox [cytosol] + H2O [cytosol] + 2 H+ [extracellular space] | several | - | - | -
cytochrome-aa reductase (menaquinol: 2 protons) | Menaquinol 8 [cytosol] + cytochrome-aa-ox [cytosol] -> 2 H+ [extracellular space] + Menaquinone 8 [cytosol] + cytochrome-aa-red [cytosol] | several | - | - | -